Metabolic pathways - Massilia antarctica (part 7 of 9)
KEGG pathway manc01100
Organism: Massilia antarctica (Prokaryotes > Bacteria > Betaproteobacteria > Massilia)
Genes are placed on KEGG's reference pathway by orthology. The organism may not use every step.

[Further reactions]
* Glyoxylate <=> Glycolate. Glycolate + Acceptor <=> Glyoxylate + Reduced acceptor (R00476, EC 1.1.99.14). Catalysed by glycolate dehydrogenase FAD-linked subunit: IV454_13540; glycolate dehydrogenase FAD-binding subunit: glcE; glycolate dehydrogenase iron-sulfur subunit: glcF.
* L-Serine + Glyoxylate <=> Glycine + Hydroxypyruvate. L-Serine + Pyruvate <=> Hydroxypyruvate + L-Alanine (R00585, EC 2.6.1.51). Catalysed by alanine-glyoxylate transaminase / serine-glyoxylate transaminase / serine-pyruvate transaminase: IV454_06410.
* Hydroxypyruvate <=> 2-Hydroxy-3-oxopropanoate (R01394, EC 5.3.1.22). Catalysed by hydroxypyruvate isomerase: hyi (IV454_29425).
* Glycine <=> L-2-Amino-3-oxobutanoic acid. Acetyl-CoA + Glycine <=> CoA + L-2-Amino-3-oxobutanoic acid (R00371, EC 2.3.1.29). Catalysed by glycine C-acetyltransferase: kbl (IV454_24905).
* Glycine <=> L-Threonine. L-Threonine <=> Glycine + Acetaldehyde (R00751, EC 4.1.2.48). Catalysed by threonine aldolase: ltaE (IV454_30945).
* L-Aspartate <=> D-Aspartate (R00491, EC 5.1.1.13). Catalysed by aspartate racemase: IV454_02510.
* Acetate <=> Acetyl adenylate. ATP + Acetate <=> Diphosphate + Acetyl adenylate (R00316, EC 6.2.1.1). Catalysed by acetyl-CoA synthetase: acs.
* Acetyl adenylate <=> Acetyl-CoA. Acetyl adenylate + CoA <=> AMP + Acetyl-CoA (R00236, EC 6.2.1.1). Catalysed by acetyl-CoA synthetase: acs.
* Acetaldehyde <=> Acetate. Acetaldehyde + NAD+ + H2O <=> Acetate + NADH + H+ (R00710, EC 1.2.1.3). Catalysed by aldehyde dehydrogenase (NAD+): IV454_14305; alcohol / (R,R)-butanediol / aldehyde dehydrogenase: IV454_07100.
* Acetaldehyde <=> Acetate. Acetaldehyde + NADP+ + H2O <=> Acetate + NADPH + H+ (R00711, EC 1.2.1.-). Catalysed by aldehyde dehydrogenase: IV454_12540.
* Pyruvate <=> Acetyl-CoA. Pyruvate + CoA + NAD+ <=> Acetyl-CoA + CO2 + NADH + H+ (R00209, EC 1.2.1.104). Catalysed by pyruvate dehydrogenase E1 component: aceE (IV454_01635); dihydrolipoyl dehydrogenase: lpdA, IV454_06790; pyruvate dehydrogenase E2 component (dihydrolipoyllysine-residue acetyltransferase): aceF (IV454_01630).
* Pyruvate <=> (R)-Lactate. (R)-Lactate + NAD+ <=> Pyruvate + NADH + H+ (R00704, EC 1.1.1.28). Catalysed by D-lactate dehydrogenase: IV454_06290.
* Pyruvate <=> L-Cysteine. L-Cysteine + H2O <=> Hydrogen sulfide + Pyruvate + Ammonia (R00782, EC 4.4.1.1, 4.4.1.13). Catalysed by cystathionine gamma-lyase: IV454_17180; cysteine-S-conjugate beta-lyase: IV454_22225.
* L-Cystine <=> Thiocysteine. L-Cystine + H2O <=> Pyruvate + Ammonia + Thiocysteine (R02408, EC 4.4.1.1, 4.4.1.13). Catalysed by cystathionine gamma-lyase: IV454_17180; cysteine-S-conjugate beta-lyase: IV454_22225.
* D-Alanine <=> D-Alanyl-D-alanine. ATP + 2 D-Alanine <=> ADP + Orthophosphate + D-Alanyl-D-alanine (R01150, EC 6.3.2.4). Catalysed by D-alanine-D-alanine ligase: IV454_13995.
* Pyruvate <=> Mercaptopyruvate. Mercaptopyruvate + Thioredoxin <=> Hydrogen sulfide + Pyruvate + Thioredoxin disulfide (R03105, EC 2.8.1.2). Catalysed by thiosulfate/3-mercaptopyruvate sulfurtransferase: IV454_13445.
* L-Cysteine + [Enzyme]-cysteine <=> [Enzyme]-S-sulfanylcysteine. [Enzyme]-cysteine + L-Cysteine <=> [Enzyme]-S-sulfanylcysteine + L-Alanine (R07460, EC 2.8.1.7). Catalysed by cysteine desulfurase: IV454_10010, IV454_30985.
* Methylglyoxal <=> Hydroxyacetone. Methylglyoxal + NADPH + H+ <=> Hydroxyacetone + NADP+ (R02528, EC 1.1.1.-). Catalysed by NADP-dependent alcohol dehydrogenase: IV454_30350.
* Phosphoenolpyruvate <=> Pyruvate. Nucleoside triphosphate + Pyruvate <=> NDP + Phosphoenolpyruvate (R02320, EC 2.7.1.40). Catalysed by pyruvate kinase: pyk.
* Oxaloacetate <=> L-Aspartate. L-Aspartate + H2O + Oxygen <=> Oxaloacetate + Ammonia + Hydrogen peroxide (R00357, EC 1.4.3.16). Catalysed by L-aspartate oxidase: nadB.
* Glyoxylate <=> Glycolate. Glycolate + NAD+ <=> Glyoxylate + NADH + H+ (R00717, EC 1.1.1.29). Catalysed by glycerate dehydrogenase: IV454_25625.
* 2-Oxoglutarate <=> Succinyl-CoA. 2-Oxoglutarate + CoA + NAD+ <=> Succinyl-CoA + CO2 + NADH + H+ (R08549, EC 1.2.1.105). Catalysed by 2-oxoglutarate dehydrogenase E1 component: IV454_31320; dihydrolipoyl dehydrogenase: lpdA, IV454_06790; 2-oxoglutarate dehydrogenase E2 component (dihydrolipoamide succinyltransferase): odhB.
* Long-chain acyl-[acyl-carrier protein] <=> 5'-Methylthioadenosine. Acyl-[acyl-carrier protein] + S-Adenosyl-L-methionine <=> Acyl-carrier protein + 5'-Methylthioadenosine + N-Acyl-L-homoserine lactone (R08940, EC 2.3.1.184). Catalysed by acyl homoserine lactone synthase: IV454_27455.
* 2-Methylpropanoyl-CoA <=> 2-Methylprop-2-enoyl-CoA. 2-Methylpropanoyl-CoA + Acceptor <=> 2-Methylprop-2-enoyl-CoA + Reduced acceptor (R02661, EC 1.3.8.1, 1.3.8.7). Catalysed by butyryl-CoA dehydrogenase: IV454_07085; acyl-CoA dehydrogenase: IV454_21985.
* (S)-Methylmalonate semialdehyde <=> Propanoyl-CoA. (S)-Methylmalonate semialdehyde + CoA + NAD+ <=> Propanoyl-CoA + CO2 + NADH + H+ (R00935, EC 1.2.1.27). Catalysed by malonate-semialdehyde dehydrogenase (acetylating) / methylmalonate-semialdehyde dehydrogenase: IV454_14395.
* (S)-Methylmalonate semialdehyde <=> Methylmalonate. (S)-Methylmalonate semialdehyde + NAD+ + H2O <=> Methylmalonate + NADH + H+ (R03869, EC 1.2.1.3). Catalysed by aldehyde dehydrogenase (NAD+): IV454_14305.
* (S)-Methylmalonate semialdehyde <=> L-3-Aminoisobutanoate. L-Alanine + (S)-Methylmalonate semialdehyde <=> Pyruvate + L-3-Aminoisobutanoate (R04187, EC 2.6.1.18). Catalysed by beta-alanine--pyruvate transaminase: IV454_14390.
* D-Phenylalanine <=> Phenylpyruvate. D-Phenylalanine + H2O + Quinone <=> Phenylpyruvate + Ammonia + Hydroquinone (R01374, EC 1.4.5.1). Catalysed by D-amino-acid dehydrogenase: IV454_07290, IV454_12255, IV454_14085, IV454_15295.
* Phenylpyruvate <=> 2-Hydroxyphenylacetate. Phenylpyruvate + Oxygen <=> 2-Hydroxyphenylacetate + CO2 (R01372, EC 1.13.11.27). Catalysed by 4-hydroxyphenylpyruvate dioxygenase: hppD.
* 2-Phenylacetamide <=> Phenylacetic acid. 2-Phenylacetamide + H2O <=> Phenylacetic acid + Ammonia (R02540, EC 3.5.1.4). Catalysed by amidase: IV454_25140.
* 3-Fumarylpyruvate <=> Fumarate + Pyruvate. 3-Fumarylpyruvate + H2O <=> Fumarate + Pyruvate (R01085, EC 3.7.1.20). Catalysed by fumarylpyruvate hydrolase: IV454_17170.
* (S)-4-Hydroxymandelate <=> 4-Hydroxyphenylglyoxylate. (S)-4-Hydroxymandelate + Oxygen <=> 4-Hydroxyphenylglyoxylate + Hydrogen peroxide (R06633, EC 1.1.3.46). Catalysed by 4-hydroxymandelate oxidase: IV454_11370.
* Mandelonitrile <=> Prunasin. Prunasin + H2O <=> Mandelonitrile + D-Glucose (R02558, EC 3.2.1.21). Catalysed by beta-glucosidase: IV454_05025, IV454_11505, IV454_17410; beta-glucosidase: IV454_13665, IV454_19850, IV454_27750.
* Prunasin <=> Amygdalin. Prunasin + D-Glucose <=> Amygdalin + H2O (R02985, EC 3.2.1.21). Catalysed by beta-glucosidase: IV454_05025, IV454_11505, IV454_17410; beta-glucosidase: IV454_13665, IV454_19850, IV454_27750.
* Quercetin <=> Isoquercitrin. Isoquercitrin + H2O <=> Quercetin + beta-D-Glucose (R13065, EC 3.2.1.21). Catalysed by beta-glucosidase: IV454_05025, IV454_11505, IV454_17410; beta-glucosidase: IV454_13665, IV454_19850, IV454_27750.
* Itaconate <=> Itaconyl-CoA. ATP + Itaconate + CoA <=> ADP + Orthophosphate + Itaconyl-CoA (R02404, EC 6.2.1.5). Catalysed by succinyl-CoA synthetase alpha subunit: sucD; succinyl-CoA synthetase beta subunit: sucC.
* Glycerone phosphate <=> Methylglyoxal. Glycerone phosphate <=> Methylglyoxal + Orthophosphate (R01016, EC 4.2.3.3). Catalysed by methylglyoxal synthase: IV454_02185.
* 6-Deoxy-5-ketofructose 1-phosphate <=> 2-Amino-3,7-dideoxy-D-threo-hept-6-ulosonic acid. L-Aspartate 4-semialdehyde + 6-Deoxy-5-ketofructose 1-phosphate <=> 2-Amino-3,7-dideoxy-D-threo-hept-6-ulosonic acid + Hydroxypyruvaldehyde phosphate (R08568, EC 2.2.1.10). Catalysed by fructose-bisphosphate aldolase / 2-amino-3,7-dideoxy-D-threo-hept-6-ulosonate synthase: IV454_17575.
* D-Fructose 6-phosphate <=> D-Fructose 1,6-bisphosphate. Diphosphate + D-Fructose 6-phosphate <=> Orthophosphate + D-Fructose 1,6-bisphosphate (R00764, EC 2.7.1.90). Catalysed by ATP-dependent phosphofructokinase / diphosphate-dependent phosphofructokinase: IV454_04520.
* GTP <=> Guanosine 3'-diphosphate 5'-triphosphate. ATP + GTP <=> AMP + Guanosine 3'-diphosphate 5'-triphosphate (R00429, EC 2.7.6.5). Catalysed by GTP pyrophosphokinase: IV454_27160; GTP diphosphokinase / guanosine-3',5'-bis(diphosphate) 3'-diphosphatase: IV454_00465.
* Guanosine 3'-diphosphate 5'-triphosphate <=> Guanosine 3',5'-bis(diphosphate). Guanosine 3'-diphosphate 5'-triphosphate + H2O <=> Guanosine 3',5'-bis(diphosphate) + Orthophosphate (R03409, EC 3.6.1.11, 3.6.1.40). Catalysed by exopolyphosphatase / guanosine-5'-triphosphate,3'-diphosphate pyrophosphatase: IV454_28400.
* Guanosine 3',5'-bis(diphosphate) <=> GDP. Guanosine 3',5'-bis(diphosphate) + H2O <=> GDP + Diphosphate (R00336, EC 3.1.7.2). Catalysed by GTP diphosphokinase / guanosine-3',5'-bis(diphosphate) 3'-diphosphatase: IV454_00465.
* GDP <=> GTP. GTP + Pyruvate <=> GDP + Phosphoenolpyruvate (R00430, EC 2.7.1.40). Catalysed by pyruvate kinase: pyk.
* GTP <=> 3',5'-Cyclic GMP. GTP <=> 3',5'-Cyclic GMP + Diphosphate (R00434, EC 4.6.1.1). Catalysed by adenylate cyclase: IV454_02375, IV454_31895.
* Guanine <=> GMP. GMP + Diphosphate <=> Guanine + 5-Phospho-alpha-D-ribose 1-diphosphate (R01229, EC 2.4.2.8). Catalysed by hypoxanthine phosphoribosyltransferase: IV454_08410.
* Xanthine <=> Xanthosine 5'-phosphate. Xanthosine 5'-phosphate + Diphosphate <=> Xanthine + 5-Phospho-alpha-D-ribose 1-diphosphate (R02142, EC 2.4.2.8). Catalysed by hypoxanthine phosphoribosyltransferase: IV454_08410.
* Xanthosine 5'-phosphate <=> Xanthosine. Xanthosine 5'-phosphate + H2O <=> Xanthosine + Orthophosphate (R02719, EC 3.1.3.5). Catalysed by 5'-nucleotidase: IV454_14175, IV454_22350; 5'/3'-nucleotidase: surE.
* Xanthosine <=> Xanthine. Xanthosine + Orthophosphate <=> Xanthine + alpha-D-Ribose 1-phosphate (R02297, EC 2.4.2.1). Catalysed by purine-nucleoside phosphorylase: xapA; purine/pyrimidine-nucleoside phosphorylase: IV454_17415.
* dGTP <=> dGMP. dGTP + H2O <=> dGMP + Diphosphate (R01855, EC 3.6.1.-). Catalysed by XTP/dITP diphosphohydrolase: rdgB (IV454_00420).
* dGTP <=> Deoxyguanosine. dGTP + H2O <=> Deoxyguanosine + Triphosphate (R01856, EC 3.1.5.1). Catalysed by dGTPase: IV454_10665.
* Deoxyguanosine <=> dGMP. dGMP + H2O <=> Deoxyguanosine + Orthophosphate (R01968, EC 3.1.3.5, 3.1.3.89). Catalysed by 5'-nucleotidase: IV454_14175, IV454_22350; 5'/3'-nucleotidase: surE; 5'-nucleotidase: IV454_27525.
* Deoxyguanosine <=> Guanine. Deoxyguanosine + Orthophosphate <=> Guanine + 2-Deoxy-D-ribose 1-phosphate (R01969, EC 2.4.2.1). Catalysed by purine-nucleoside phosphorylase: xapA.
* GTP <=> dGTP. GTP + Formate <=> dGTP + CO2 + H2O (R11633, EC 1.1.98.6). Catalysed by ribonucleoside-triphosphate reductase (formate): IV454_25370.
* Dihydrofolate <=> Folate. Dihydrofolate + NAD+ <=> Folate + NADH + H+ (R02235, EC 1.5.1.3). Catalysed by dihydrofolate reductase: IV454_22670.
* Folate <=> Tetrahydrofolate. Tetrahydrofolate + 2 NAD+ <=> Folate + 2 NADH + 2 H+ (R00937, EC 1.5.1.3). Catalysed by dihydrofolate reductase: IV454_22670.
* Tetrahydrofolate <=> 10-Formyltetrahydrofolate. 10-Formyltetrahydrofolate + H2O <=> Formate + Tetrahydrofolate (R00944, EC 3.5.1.10). Catalysed by formyltetrahydrofolate deformylase: purU (IV454_29130).
* Folinic acid <=> 5,10-Methenyltetrahydrofolate. ATP + Folinic acid + H+ <=> ADP + Orthophosphate + 5,10-Methenyltetrahydrofolate (R02301, EC 6.3.3.2). Catalysed by 5-formyltetrahydrofolate cyclo-ligase: IV454_09610.
* Tetrahydrofolate <=> 10-Formyltetrahydrofolate. L-Methionyl-tRNA + 10-Formyltetrahydrofolate <=> Tetrahydrofolate + N-Formylmethionyl-tRNA (R03940, EC 2.1.2.9). Catalysed by methionyl-tRNA formyltransferase: IV454_12985.
* Tetrahydrofolate <=> 5,10-Methenyltetrahydrofolate. 5'-Phosphoribosylglycinamide + 5,10-Methenyltetrahydrofolate + H2O <=> 5'-Phosphoribosyl-N-formylglycinamide + Tetrahydrofolate (R04326, EC 2.1.2.2). Catalysed by phosphoribosylglycinamide formyltransferase 1: IV454_01380.
* Folate <=> Tetrahydrofolate. Tetrahydrofolate + 2 NADP+ <=> Folate + 2 NADPH + 2 H+ (R00940, EC 1.5.1.3). Catalysed by dihydrofolate reductase: IV454_22670.
* Dihydrofolate <=> Folate. Dihydrofolate + NADP+ <=> Folate + NADPH + H+ (R02236, EC 1.5.1.3). Catalysed by dihydrofolate reductase: IV454_22670.
* L-Methionine <=> Methanethiol. O-Acetyl-L-homoserine + Methanethiol <=> L-Methionine + Acetate (R00651, EC 2.5.1.49). Catalysed by O-acetylhomoserine (thiol)-lyase: IV454_22770, IV454_31995.
* Methanethiol <=> Hydrogen sulfide. Methanethiol + Oxygen + H2O <=> Hydrogen sulfide + Formaldehyde + Hydrogen peroxide (R01851, EC 1.8.3.4). Catalysed by methanethiol oxidase: IV454_20965.
* Hydrogen sulfide <=> Thiosulfate. Thiosulfate + Menaquinol <=> Sulfite + Hydrogen sulfide + Menaquinone (R10149, EC 1.8.5.5). Catalysed by thiosulfate reductase / polysulfide reductase chain A: IV454_14530.
* Thiosulfate <=> Sulfite. Thiosulfate + Cyanide ion <=> Sulfite + Thiocyanate (R01931, EC 2.8.1.1). Catalysed by thiosulfate/3-mercaptopyruvate sulfurtransferase: IV454_13445.
* P1,P4-Bis(5'-adenosyl)tetraphosphate <=> ADP. P1,P4-Bis(5'-adenosyl)tetraphosphate + H2O <=> 2 ADP (R00125, EC 3.6.1.41). Catalysed by bis(5'-nucleosyl)-tetraphosphatase (symmetrical): IV454_03055.
* AMP <=> Adenine. AMP + H2O <=> Adenine + D-Ribose 5-phosphate (R00182, EC 3.2.2.4). Catalysed by pyrimidine/purine-5'-nucleotide nucleosidase: IV454_22405.
* AMP <=> Adenosine. ATP + Adenosine <=> ADP + AMP (R00185, EC 2.7.1.20). Catalysed by adenosine kinase: IV454_03225.
* Adenosine <=> Adenine. Adenosine + Orthophosphate <=> Adenine + alpha-D-Ribose 1-phosphate (R01561, EC 2.4.2.1). Catalysed by purine-nucleoside phosphorylase: xapA; purine-nucleoside/S-methyl-5'-thioadenosine phosphorylase / adenosine deaminase: pgeF; purine/pyrimidine-nucleoside phosphorylase: IV454_17415.
* ATP <=> 3',5'-Cyclic AMP. ATP <=> 3',5'-Cyclic AMP + Diphosphate (R00089, EC 4.6.1.1). Catalysed by adenylate cyclase: IV454_02375, IV454_31895.
* dATP <=> dADP. dATP + Pyruvate <=> dADP + Phosphoenolpyruvate (R01138, EC 2.7.1.40). Catalysed by pyruvate kinase: pyk.
* dADP <=> dAMP. ATP + dAMP <=> ADP + dADP (R01547, EC 2.7.4.3). Catalysed by adenylate kinase: adk.
* dAMP <=> Deoxyadenosine. dAMP + H2O <=> Deoxyadenosine + Orthophosphate (R02088, EC 3.1.3.5, 3.1.3.89). Catalysed by 5'-nucleotidase: IV454_14175, IV454_22350; 5'/3'-nucleotidase: surE; 5'-nucleotidase: IV454_27525.
* Deoxyadenosine <=> Deoxyinosine. Deoxyadenosine + H2O <=> Deoxyinosine + Ammonia (R02556, EC 3.5.4.4). Catalysed by adenosine deaminase: IV454_14165.
* Deoxyadenosine <=> Adenine. Deoxyadenosine + Orthophosphate <=> Adenine + 2-Deoxy-D-ribose 1-phosphate (R02557, EC 2.4.2.1). Catalysed by purine-nucleoside phosphorylase: xapA.
* ATP <=> dATP. ATP + Formate <=> dATP + CO2 + H2O (R11634, EC 1.1.98.6). Catalysed by ribonucleoside-triphosphate reductase (formate): IV454_25370.
* Methanesulfonic acid <=> Sulfite. Methanesulfonic acid + Reduced FMN + Oxygen <=> FMN + Sulfite + H2O + Formaldehyde (R10206, EC 1.14.14.34, 1.14.14.5). Catalysed by FMN reductase: ssuE (IV454_11200); alkanesulfonate monooxygenase: ssuD (IV454_11210).
* L-Methionine <=> L-Methionine S-oxide. L-Methionine + Thioredoxin disulfide + H2O <=> L-Methionine S-oxide + Thioredoxin (R02025, EC 1.8.4.14). Catalysed by L-methionine (R)-S-oxide reductase: IV454_19560, IV454_23730.
* Cob(I)yrinate a,c diamide <=> Adenosyl cobyrinate a,c diamide. Cob(I)yrinate a,c diamide + ATP <=> Adenosyl cobyrinate a,c diamide + Triphosphate (R05220, EC 2.5.1.17). Catalysed by cob(I)alamin adenosyltransferase: IV454_13535; cob(I)alamin adenosyltransferase: cobO.
* Hypoxanthine <=> Adenine. Adenine + H2O <=> Hypoxanthine + Ammonia (R01244, EC 3.5.4.2). Catalysed by adenine deaminase: IV454_01085.
* Hypoxanthine <=> Deoxyinosine. Deoxyinosine + Orthophosphate <=> Hypoxanthine + 2-Deoxy-D-ribose 1-phosphate (R02748, EC 2.4.2.1). Catalysed by purine-nucleoside phosphorylase: xapA.
* IMP <=> Hypoxanthine. IMP + Diphosphate <=> Hypoxanthine + 5-Phospho-alpha-D-ribose 1-diphosphate (R01132, EC 2.4.2.8). Catalysed by hypoxanthine phosphoribosyltransferase: IV454_08410.
* Dimethylallyl diphosphate <=> tRNA containing 6-isopentenyladenosine. Dimethylallyl diphosphate + tRNA adenine <=> Diphosphate + tRNA containing 6-isopentenyladenosine (R01122, EC 2.5.1.75). Catalysed by tRNA dimethylallyltransferase: miaA (IV454_02845).
* 3-Methyl-2-oxobutanoic acid <=> L-Valine. L-Valine + Pyruvate <=> 3-Methyl-2-oxobutanoic acid + L-Alanine (R01215, EC 2.6.1.66). Catalysed by alanine-synthesizing transaminase: IV454_31830.
* D-Fructose <=> D-Fructose 6-phosphate. ATP + D-Fructose <=> ADP + D-Fructose 6-phosphate (R00760, EC 2.7.1.4). Catalysed by fructokinase: IV454_05040, IV454_05475, IV454_05485, IV454_21155.
* D-Fructose 1-phosphate <=> Glycerone phosphate. D-Fructose 1-phosphate <=> Glycerone phosphate + D-Glyceraldehyde (R02568, EC 4.1.2.13). Catalysed by fructose-bisphosphate aldolase, class II: IV454_04310; fructose-bisphosphate aldolase / 2-amino-3,7-dideoxy-D-threo-hept-6-ulosonate synthase: IV454_17575.
* D-Mannose <=> D-Mannose 6-phosphate. Protein N(pi)-phospho-L-histidine + D-Mannose <=> Protein histidine + D-Mannose 6-phosphate (R02630, EC 2.7.1.191). Catalysed by mannose PTS system EIIA component: IV454_12795.
* alpha-D-Glucose <=> beta-D-Glucose (R01602, EC 5.1.3.3). Catalysed by aldose 1-epimerase: IV454_15685, IV454_19155, IV454_32275.
* beta-D-Glucose <=> beta-D-Glucose 6-phosphate. ATP + beta-D-Glucose <=> ADP + beta-D-Glucose 6-phosphate (R01600, EC 2.7.1.2). Catalysed by glucokinase: IV454_01770, IV454_01820, IV454_13670, IV454_14825.
* CTP <=> CMP. CTP + H2O <=> CMP + Diphosphate (R00515, EC 3.6.1.-). Catalysed by nucleoside triphosphate pyrophosphatase: maf (IV454_02225).
* CMP <=> Cytosine. CMP + H2O <=> Cytosine + D-Ribose 5-phosphate (R00510, EC 3.2.2.10). Catalysed by pyrimidine/purine-5'-nucleotide nucleosidase: IV454_22405.
* CMP <=> Cytidine. CMP + H2O <=> Cytidine + Orthophosphate (R00511, EC 3.1.3.5). Catalysed by 5'-nucleotidase: IV454_14175, IV454_22350; 5'/3'-nucleotidase: surE.
* Cytidine <=> Uridine. Cytidine + H2O <=> Uridine + Ammonia (R01878, EC 3.5.4.5). Catalysed by cytidine deaminase: IV454_14315.
* Uracil <=> Cytosine. Cytosine + H2O <=> Uracil + Ammonia (R00974, EC 3.5.4.1). Catalysed by cytosine/creatinine deaminase: IV454_01925.
* Uracil <=> Pseudouridine 5'-phosphate. Uracil + D-Ribose 5-phosphate <=> Pseudouridine 5'-phosphate + H2O (R01055, EC 4.2.1.70). Catalysed by pseudouridylate synthase: IV454_14280.
* Cytidine <=> Cytosine. Cytidine + Orthophosphate <=> Cytosine + alpha-D-Ribose 1-phosphate (R02296, EC 2.4.2.2). Catalysed by purine/pyrimidine-nucleoside phosphorylase: IV454_17415.
* CMP <=> Cytidine. ATP + Cytidine <=> ADP + CMP (R00513, EC 2.7.1.48). Catalysed by uridine kinase: udk (IV454_26435).
* CMP <=> Cytidine. UTP + Cytidine <=> UDP + CMP (R00516). Catalysed by uridine kinase: udk.
* CMP <=> Cytidine. GTP + Cytidine <=> GDP + CMP (R00517, EC 2.7.1.48). Catalysed by uridine kinase: udk.
* CMP <=> Cytidine. dATP + Cytidine <=> dADP + CMP (R01548). Catalysed by uridine kinase: udk.
* CMP <=> Cytidine. dGTP + Cytidine <=> dGDP + CMP (R02091). Catalysed by uridine kinase: udk.
* CMP <=> Cytidine. dCTP + Cytidine <=> dCDP + CMP (R02371). Catalysed by uridine kinase: udk.
* CMP <=> Cytidine. dUTP + Cytidine <=> dUDP + CMP (R02372). Catalysed by uridine kinase: udk.
* CDP <=> CMP. ATP + CMP <=> ADP + CDP (R00512, EC 2.7.4.25). Catalysed by CMP/dCMP kinase: IV454_16530.
* dCTP <=> dUTP. dCTP + H2O <=> dUTP + Ammonia (R02325, EC 3.5.4.13). Catalysed by dCTP deaminase: IV454_22650.
* dUDP <=> dUMP. ATP + dUMP <=> ADP + dUDP (R02098, EC 2.7.4.9). Catalysed by dTMP kinase: IV454_24265.
* dUTP <=> UTP. UTP + Formate <=> dUTP + CO2 + H2O (R11635, EC 1.1.98.6). Catalysed by ribonucleoside-triphosphate reductase (formate): IV454_25370.
* CTP <=> dCTP. CTP + Formate <=> dCTP + CO2 + H2O (R11636, EC 1.1.98.6). Catalysed by ribonucleoside-triphosphate reductase (formate): IV454_25370.
* L-Serine <=> Dehydroalanine. L-Serine <=> Dehydroalanine + H2O (R00590, EC 4.3.1.17). Catalysed by L-serine dehydratase: IV454_24895; L-serine/L-threonine ammonia-lyase: IV454_31060.
* L-Serine <=> L-Cysteine. L-Serine + Hydrogen sulfide <=> L-Cysteine + H2O (R00891, EC 4.2.1.22). Catalysed by cystathionine beta-synthase: IV454_17185.
* L-Serine <=> 5,10-Methylenetetrahydromethanopterin. L-Serine + 5,6,7,8-Tetrahydromethanopterin <=> 5,10-Methylenetetrahydromethanopterin + Glycine + H2O (R09099, EC 2.1.2.1). Catalysed by glycine hydroxymethyltransferase: IV454_30130.
* D-Glycerate <=> 2-Hydroxy-3-oxopropanoate. D-Glycerate + NAD+ <=> 2-Hydroxy-3-oxopropanoate + NADH + H+ (R01745, EC 1.1.1.60). Catalysed by 2-hydroxy-3-oxopropionate reductase: IV454_05875.
* D-Glycerate <=> 2-Hydroxy-3-oxopropanoate. D-Glycerate + NADP+ <=> 2-Hydroxy-3-oxopropanoate + NADPH + H+ (R01747, EC 1.1.1.60). Catalysed by 2-hydroxy-3-oxopropionate reductase: IV454_05875.
* Chitin <=> N-Acetyl-D-glucosamine. Chitin + H2O <=> N-Acetyl-D-glucosamine + Chitin (R01206, EC 3.2.1.14). Catalysed by chitinase: IV454_08395, IV454_08405, IV454_21120, IV454_26070.
* N-Acetyl-D-glucosamine <=> N-Acetyl-alpha-D-glucosamine 1-phosphate. N-Acetyl-D-glucosamine + ATP <=> N-Acetyl-alpha-D-glucosamine 1-phosphate + ADP (R08968, EC 2.7.1.162, 2.7.1.-). Catalysed by N-acetylmuramate 1-kinase: IV454_05345.
* Chitin <=> Chitobiose. Chitin + H2O <=> Chitobiose + Chitin (R02334, EC 3.2.1.14). Catalysed by chitinase: IV454_08395, IV454_08405, IV454_21120, IV454_26070.
* Chitobiose <=> N-Acetyl-D-glucosamine. Chitobiose + H2O <=> 2 N-Acetyl-D-glucosamine (R00022, EC 3.2.1.52). Catalysed by beta-N-acetylhexosaminidase: nagZ (IV454_05580).
* Uroporphyrinogen I <=> Coproporphyrinogen I. Uroporphyrinogen I <=> Coproporphyrinogen I + 4 CO2 (R04972, EC 4.1.1.37). Catalysed by uroporphyrinogen decarboxylase: IV454_06805.
* Protoporphyrin <=> Magnesium protoporphyrin. ATP + Protoporphyrin + Magnesium cation + H2O <=> ADP + Orthophosphate + Magnesium protoporphyrin + 2 H+ (R03877, EC 6.6.1.1). Catalysed by magnesium chelatase subunit D: family, IV454_20310.
* Heme <=> Heme O. Heme + H2O + trans,trans-Farnesyl diphosphate <=> Heme O + Diphosphate (R07411, EC 2.5.1.141). Catalysed by heme o synthase: IV454_13770.
* Heme O <=> Heme A. Heme O + H2O + 2 Acceptor <=> Heme A + 2 Reduced acceptor (R07412, EC 1.17.99.9). Catalysed by heme a synthase: IV454_13765.
* Hydroxyproline <=> L-1-Pyrroline-3-hydroxy-5-carboxylate. Hydroxyproline + NAD+ <=> L-1-Pyrroline-3-hydroxy-5-carboxylate + NADH + H+ (R03291, EC 1.5.1.2). Catalysed by pyrroline-5-carboxylate reductase: IV454_13580.
* Hydroxyproline <=> L-1-Pyrroline-3-hydroxy-5-carboxylate. Hydroxyproline + NADP+ <=> L-1-Pyrroline-3-hydroxy-5-carboxylate + NADPH + H+ (R03293, EC 1.5.1.2). Catalysed by pyrroline-5-carboxylate reductase: IV454_13580.
* alpha-D-Ribose 1-phosphate <=> D-Ribose 5-phosphate (R01057, EC 5.4.2.2, 5.4.2.7). Catalysed by phosphoglucomutase: IV454_01830; phosphopentomutase: IV454_14295; phosphomannomutase / phosphoglucomutase: IV454_03020.
* UMP <=> UTP. UTP + H2O <=> UMP + Diphosphate (R00662, EC 3.6.1.-). Catalysed by nucleoside triphosphate pyrophosphatase: maf; UTP pyrophosphatase: IV454_29195.
* UMP <=> Uridine. UMP + H2O <=> Uridine + Orthophosphate (R00963, EC 3.1.3.5). Catalysed by 5'-nucleotidase: IV454_14175, IV454_22350; 5'/3'-nucleotidase: surE.
* UMP <=> Uracil. UMP + Diphosphate <=> Uracil + 5-Phospho-alpha-D-ribose 1-diphosphate (R00966, EC 2.4.2.9). Catalysed by uracil phosphoribosyltransferase: upp (IV454_22830); pyrimidine operon attenuation protein / uracil phosphoribosyltransferase: pyrR (IV454_03075).
* UMP <=> Uridine. UTP + Uridine <=> UDP + UMP (R00967). Catalysed by uridine kinase: udk.
* UMP <=> Uridine. GTP + Uridine <=> GDP + UMP (R00968, EC 2.7.1.48). Catalysed by uridine kinase: udk.
* UMP <=> Uridine. ITP + Uridine <=> IDP + UMP (R00970). Catalysed by uridine kinase: udk.
* UMP <=> Uridine. dGTP + Uridine <=> dGDP + UMP (R01880). Catalysed by uridine kinase: udk.
* UMP <=> Uridine. dTTP + Uridine <=> dTDP + UMP (R02097). Catalysed by uridine kinase: udk.
* UMP <=> Uridine. dCTP + Uridine <=> dCDP + UMP (R02327). Catalysed by uridine kinase: udk.
* UMP <=> Uridine. dUTP + Uridine <=> dUDP + UMP (R02332). Catalysed by uridine kinase: udk.
* UMP <=> Uracil. UMP + H2O <=> Uracil + D-Ribose 5-phosphate (R12955, EC 3.2.2.10). Catalysed by pyrimidine/purine-5'-nucleotide nucleosidase: IV454_22405.
* Riboflavin <=> FMN. FMN + H2O <=> Riboflavin + Orthophosphate (R00548, EC 3.1.3.102). Catalysed by FMN hydrolase / 5-amino-6-(5-phospho-D-ribitylamino)uracil phosphatase: IV454_05295.
* Thiamin diphosphate <=> Thiamin monophosphate. Thiamin diphosphate + H2O <=> Thiamin monophosphate + Orthophosphate (R00615, EC 3.6.1.-). Catalysed by ribosome biogenesis GTPase / thiamine phosphate phosphatase: rsgA.
* Thiamin diphosphate <=> Thiamin triphosphate. Thiamin diphosphate + ADP <=> Thiamin triphosphate + AMP (R11319, EC 2.7.4.3). Catalysed by adenylate kinase: adk.
* 1-Phosphatidyl-D-myo-inositol <=> Inositol 1-phosphate. 1-Phosphatidyl-D-myo-inositol + H2O <=> Inositol 1-phosphate + 1,2-Diacyl-sn-glycerol (R03332, EC 3.1.4.3). Catalysed by phospholipase C: IV454_12025, IV454_20200, IV454_20950, IV454_24185.
* Inositol 1-phosphate <=> myo-Inositol. Inositol 1-phosphate + H2O <=> myo-Inositol + Orthophosphate (R01185, EC 3.1.3.25). Catalysed by myo-inositol-1(or 4)-monophosphatase: IV454_24875, IV454_29335.
* Triacylated phosphatidyl-myo-inositol dimannoside <=> Triacylated phosphatidyl-myo-inositol trimannoside. GDP-D-mannose + Triacylated phosphatidyl-myo-inositol dimannoside <=> GDP + Triacylated phosphatidyl-myo-inositol trimannoside (R11994, EC 2.4.1.-). Catalysed by alpha-1,6-mannosyltransferase: IV454_29985.
* Menaquinone <=> Menaquinol. Menaquinone + H+ + NADH <=> Menaquinol + NAD+ (R02964, EC 1.6.5.2). Catalysed by NAD(P)H dehydrogenase (quinone): wrbA (IV454_22730).
* 4-Hydroxybenzaldehyde <=> 4-Cresol. 4-Cresol + 4 Oxidized azurin + H2O <=> 4-Hydroxybenzaldehyde + 4 Reduced azurin + 4 H+ (R02675, EC 1.17.9.1). Catalysed by 4-cresol dehydrogenase (hydroxylating) flavoprotein subunit: IV454_08835, IV454_23465.
* 4-Hydroxybenzoate <=> 3,4-Dihydroxybenzoate. 4-Hydroxybenzoate + Oxygen + NADPH + H+ <=> 3,4-Dihydroxybenzoate + NADP+ + H2O (R01298, EC 1.14.13.2). Catalysed by p-hydroxybenzoate 3-monooxygenase: IV454_08220.
* 2-Polyprenyl-6-methoxyphenol <=> 2-Polyprenyl-6-methoxy-1,4-benzoquinone. 2-Polyprenyl-6-methoxyphenol + Oxygen <=> 2-Polyprenyl-6-methoxy-1,4-benzoquinone + H2O (R08773, EC 1.14.13.-). Catalysed by 2-octaprenyl-6-methoxyphenol hydroxylase: IV454_05360.
* 2-Polyprenyl-6-methoxy-1,4-benzoquinone <=> 2-Polyprenyl-3-methyl-6-methoxy-1,4-benzoquinone. 2-Polyprenyl-6-methoxy-1,4-benzoquinone + S-Adenosyl-L-methionine <=> 2-Polyprenyl-3-methyl-6-methoxy-1,4-benzoquinone + S-Adenosyl-L-homocysteine (R08774). Catalysed by demethylmenaquinone methyltransferase / 2-methoxy-6-polyprenyl-1,4-benzoquinol methylase: ubiE.
